A KEGG organism pathway
Organism: Amphiprion ocellaris (clown anemonefish) (Eukaryotes > Animals > Fishes > other Teleostei) (part 1 of 14)
Projected from a reference pathway through KEGG orthologs, so not all of it need apply to this organism.

Reaction sequence 1:
1. Acetyl-[acyl-carrier protein] + Malonyl-[acyl-carrier protein] <=> Acetoacetyl-[acp]. Acetyl-[acyl-carrier protein] + Malonyl-[acyl-carrier protein] <=> Acetoacetyl-[acp] + CO2 + Acyl-carrier protein (R04355, EC 2.3.1.179, 2.3.1.85). Catalysed by fatty acid synthase, animal type: fasn (111564925); 3-oxoacyl-[acyl-carrier-protein] synthase II: oxsm (111573417), 111581509.
2. Acetoacetyl-[acp] <=> (3R)-3-Hydroxybutanoyl-[acyl-carrier protein]. (3R)-3-Hydroxybutanoyl-[acyl-carrier protein] + NADP+ <=> Acetoacetyl-[acp] + NADPH + H+ (R04533, EC 2.3.1.85, 1.1.1.-). Catalysed by fatty acid synthase, animal type: fasn; carbonyl reductase 4 / 3-oxoacyl-[acyl-carrier protein] reductase beta subunit: cbr4 (111566275).
3. (3R)-3-Hydroxybutanoyl-[acyl-carrier protein] <=> But-2-enoyl-[acyl-carrier protein]. (3R)-3-Hydroxybutanoyl-[acyl-carrier protein] <=> But-2-enoyl-[acyl-carrier protein] + H2O (R04428, EC 2.3.1.85, 4.2.1.-). Catalysed by fatty acid synthase, animal type: fasn; 3-hydroxyacyl-thioester dehydratase, animal type: 111575280, 111581695, 111584987.
4. But-2-enoyl-[acyl-carrier protein] <=> Butyryl-[acp]. Butyryl-[acp] + NADP+ <=> But-2-enoyl-[acyl-carrier protein] + NADPH + H+ (R04430, EC 2.3.1.85, 1.3.1.-). Catalysed by fatty acid synthase, animal type: fasn; mitochondrial enoyl-[acyl-carrier protein] reductase / trans-2-enoyl-CoA reductase: mecr (111563376).
5. Butyryl-[acp] + Malonyl-[acyl-carrier protein] <=> 3-Oxohexanoyl-[acp]. Butyryl-[acp] + Malonyl-[acyl-carrier protein] <=> 3-Oxohexanoyl-[acp] + CO2 + Acyl-carrier protein (R04952, EC 2.3.1.179, 2.3.1.85). Catalysed by fatty acid synthase, animal type: fasn; 3-oxoacyl-[acyl-carrier-protein] synthase II: oxsm, 111581509.
6. 3-Oxohexanoyl-[acp] <=> (3R)-3-Hydroxyhexanoyl-[acyl-carrier protein]. (3R)-3-Hydroxyhexanoyl-[acyl-carrier protein] + NADP+ <=> 3-Oxohexanoyl-[acp] + NADPH + H+ (R04953, EC 2.3.1.85, 1.1.1.-). Catalysed by fatty acid synthase, animal type: fasn; carbonyl reductase 4 / 3-oxoacyl-[acyl-carrier protein] reductase beta subunit: cbr4.
7. (3R)-3-Hydroxyhexanoyl-[acyl-carrier protein] <=> trans-Hex-2-enoyl-[acp]. (3R)-3-Hydroxyhexanoyl-[acyl-carrier protein] <=> trans-Hex-2-enoyl-[acp] + H2O (R04954, EC 2.3.1.85, 4.2.1.-). Catalysed by fatty acid synthase, animal type: fasn; 3-hydroxyacyl-thioester dehydratase, animal type: 111575280, 111581695, 111584987.
8. trans-Hex-2-enoyl-[acp] <=> Hexanoyl-[acp]. Hexanoyl-[acp] + NADP+ <=> trans-Hex-2-enoyl-[acp] + NADPH + H+ (R04956, EC 2.3.1.85, 1.3.1.-). Catalysed by fatty acid synthase, animal type: fasn; mitochondrial enoyl-[acyl-carrier protein] reductase / trans-2-enoyl-CoA reductase: mecr.
9. Hexanoyl-[acp] + Malonyl-[acyl-carrier protein] <=> 3-Oxooctanoyl-[acp]. Hexanoyl-[acp] + Malonyl-[acyl-carrier protein] <=> 3-Oxooctanoyl-[acp] + CO2 + Acyl-carrier protein (R04957, EC 2.3.1.179, 2.3.1.85). Catalysed by fatty acid synthase, animal type: fasn; 3-oxoacyl-[acyl-carrier-protein] synthase II: oxsm, 111581509.
10. 3-Oxooctanoyl-[acp] <=> (3R)-3-Hydroxyoctanoyl-[acyl-carrier protein]. (3R)-3-Hydroxyoctanoyl-[acyl-carrier protein] + NADP+ <=> 3-Oxooctanoyl-[acp] + NADPH + H+ (R04536, EC 2.3.1.85, 1.1.1.-). Catalysed by fatty acid synthase, animal type: fasn; carbonyl reductase 4 / 3-oxoacyl-[acyl-carrier protein] reductase beta subunit: cbr4.
11. (3R)-3-Hydroxyoctanoyl-[acyl-carrier protein] <=> trans-Oct-2-enoyl-[acp]. (3R)-3-Hydroxyoctanoyl-[acyl-carrier protein] <=> trans-Oct-2-enoyl-[acp] + H2O (R04537, EC 2.3.1.85, 4.2.1.-). Catalysed by fatty acid synthase, animal type: fasn; 3-hydroxyacyl-thioester dehydratase, animal type: 111575280, 111581695, 111584987.
12. trans-Oct-2-enoyl-[acp] <=> Octanoyl-[acp]. Octanoyl-[acp] + NADP+ <=> trans-Oct-2-enoyl-[acp] + NADPH + H+ (R04959, EC 2.3.1.85, 1.3.1.-). Catalysed by fatty acid synthase, animal type: fasn; mitochondrial enoyl-[acyl-carrier protein] reductase / trans-2-enoyl-CoA reductase: mecr.
13. Octanoyl-[acp] + Malonyl-[acyl-carrier protein] <=> 3-Oxodecanoyl-[acp]. Octanoyl-[acp] + Malonyl-[acyl-carrier protein] <=> 3-Oxodecanoyl-[acp] + CO2 + Acyl-carrier protein (R04960, EC 2.3.1.179, 2.3.1.85). Catalysed by fatty acid synthase, animal type: fasn; 3-oxoacyl-[acyl-carrier-protein] synthase II: oxsm, 111581509.
14. 3-Oxodecanoyl-[acp] <=> (3R)-3-Hydroxydecanoyl-[acyl-carrier protein]. (3R)-3-Hydroxydecanoyl-[acyl-carrier protein] + NADP+ <=> 3-Oxodecanoyl-[acp] + NADPH (R04534, EC 2.3.1.85, 1.1.1.-). Catalysed by fatty acid synthase, animal type: fasn; carbonyl reductase 4 / 3-oxoacyl-[acyl-carrier protein] reductase beta subunit: cbr4.
15. (3R)-3-Hydroxydecanoyl-[acyl-carrier protein] <=> trans-Dec-2-enoyl-[acp]. (3R)-3-Hydroxydecanoyl-[acyl-carrier protein] <=> trans-Dec-2-enoyl-[acp] + H2O (R04535, EC 2.3.1.85, 4.2.1.-). Catalysed by fatty acid synthase, animal type: fasn; 3-hydroxyacyl-thioester dehydratase, animal type: 111575280, 111581695, 111584987.
16. trans-Dec-2-enoyl-[acp] <=> Decanoyl-[acp]. Decanoyl-[acp] + NADP+ <=> trans-Dec-2-enoyl-[acp] + NADPH + H+ (R04962, EC 2.3.1.85, 1.3.1.-). Catalysed by fatty acid synthase, animal type: fasn; mitochondrial enoyl-[acyl-carrier protein] reductase / trans-2-enoyl-CoA reductase: mecr.
17. Decanoyl-[acp] + Malonyl-[acyl-carrier protein] <=> 3-Oxododecanoyl-[acp]. Decanoyl-[acp] + Malonyl-[acyl-carrier protein] <=> 3-Oxododecanoyl-[acp] + CO2 + Acyl-carrier protein (R04963, EC 2.3.1.179, 2.3.1.85). Catalysed by fatty acid synthase, animal type: fasn; 3-oxoacyl-[acyl-carrier-protein] synthase II: oxsm, 111581509.
18. 3-Oxododecanoyl-[acp] <=> (3R)-3-Hydroxydodecanoyl-[acyl-carrier protein]. (3R)-3-Hydroxydodecanoyl-[acyl-carrier protein] + NADP+ <=> 3-Oxododecanoyl-[acp] + NADPH + H+ (R04964, EC 2.3.1.85, 1.1.1.-). Catalysed by fatty acid synthase, animal type: fasn; carbonyl reductase 4 / 3-oxoacyl-[acyl-carrier protein] reductase beta subunit: cbr4.
19. (3R)-3-Hydroxydodecanoyl-[acyl-carrier protein] <=> trans-Dodec-2-enoyl-[acp]. (3R)-3-Hydroxydodecanoyl-[acyl-carrier protein] <=> trans-Dodec-2-enoyl-[acp] + H2O (R04965, EC 2.3.1.85, 4.2.1.-). Catalysed by fatty acid synthase, animal type: fasn; 3-hydroxyacyl-thioester dehydratase, animal type: 111575280, 111581695, 111584987.
20. trans-Dodec-2-enoyl-[acp] <=> Dodecanoyl-[acyl-carrier protein]. Dodecanoyl-[acyl-carrier protein] + NADP+ <=> trans-Dodec-2-enoyl-[acp] + NADPH + H+ (R04725, EC 2.3.1.85, 1.3.1.-). Catalysed by fatty acid synthase, animal type: fasn; mitochondrial enoyl-[acyl-carrier protein] reductase / trans-2-enoyl-CoA reductase: mecr.
21. Dodecanoyl-[acyl-carrier protein] + Malonyl-[acyl-carrier protein] <=> 3-Oxotetradecanoyl-[acp]. Dodecanoyl-[acyl-carrier protein] + Malonyl-[acyl-carrier protein] <=> 3-Oxotetradecanoyl-[acp] + CO2 + Acyl-carrier protein (R04726, EC 2.3.1.179, 2.3.1.85). Catalysed by fatty acid synthase, animal type: fasn; 3-oxoacyl-[acyl-carrier-protein] synthase II: oxsm, 111581509.
22. 3-Oxotetradecanoyl-[acp] <=> (3R)-3-Hydroxytetradecanoyl-[acyl-carrier protein]. (3R)-3-Hydroxytetradecanoyl-[acyl-carrier protein] + NADP+ <=> 3-Oxotetradecanoyl-[acp] + NADPH + H+ (R04566, EC 2.3.1.85, 1.1.1.-). Catalysed by fatty acid synthase, animal type: fasn; carbonyl reductase 4 / 3-oxoacyl-[acyl-carrier protein] reductase beta subunit: cbr4.
23. (3R)-3-Hydroxytetradecanoyl-[acyl-carrier protein] <=> trans-Tetradec-2-enoyl-[acp]. (3R)-3-Hydroxytetradecanoyl-[acyl-carrier protein] <=> trans-Tetradec-2-enoyl-[acp] + H2O (R04568, EC 2.3.1.85, 4.2.1.-). Catalysed by fatty acid synthase, animal type: fasn; 3-hydroxyacyl-thioester dehydratase, animal type: 111575280, 111581695, 111584987.
24. trans-Tetradec-2-enoyl-[acp] <=> Tetradecanoyl-[acp]. Tetradecanoyl-[acp] + NADP+ <=> trans-Tetradec-2-enoyl-[acp] + NADPH + H+ (R04967, EC 2.3.1.85, 1.3.1.-). Catalysed by fatty acid synthase, animal type: fasn; mitochondrial enoyl-[acyl-carrier protein] reductase / trans-2-enoyl-CoA reductase: mecr.
25. Tetradecanoyl-[acp] + Malonyl-[acyl-carrier protein] <=> 3-Oxohexadecanoyl-[acp]. Tetradecanoyl-[acp] + Malonyl-[acyl-carrier protein] <=> 3-Oxohexadecanoyl-[acp] + CO2 + Acyl-carrier protein (R04968, EC 2.3.1.179, 2.3.1.85). Catalysed by fatty acid synthase, animal type: fasn; 3-oxoacyl-[acyl-carrier-protein] synthase II: oxsm, 111581509.
26. 3-Oxohexadecanoyl-[acp] <=> (3R)-3-Hydroxypalmitoyl-[acyl-carrier protein]. (3R)-3-Hydroxypalmitoyl-[acyl-carrier protein] + NADP+ <=> 3-Oxohexadecanoyl-[acp] + NADPH + H+ (R04543, EC 2.3.1.85, 1.1.1.-). Catalysed by fatty acid synthase, animal type: fasn; carbonyl reductase 4 / 3-oxoacyl-[acyl-carrier protein] reductase beta subunit: cbr4.
27. (3R)-3-Hydroxypalmitoyl-[acyl-carrier protein] <=> trans-Hexadec-2-enoyl-[acp]. (3R)-3-Hydroxypalmitoyl-[acyl-carrier protein] <=> trans-Hexadec-2-enoyl-[acp] + H2O (R04544, EC 2.3.1.85, 4.2.1.-). Catalysed by fatty acid synthase, animal type: fasn; 3-hydroxyacyl-thioester dehydratase, animal type: 111575280, 111581695, 111584987.
28. trans-Hexadec-2-enoyl-[acp] <=> Hexadecanoyl-[acp]. Hexadecanoyl-[acp] + NADP+ <=> trans-Hexadec-2-enoyl-[acp] + NADPH + H+ (R04970, EC 2.3.1.85, 1.3.1.-). Catalysed by fatty acid synthase, animal type: fasn; mitochondrial enoyl-[acyl-carrier protein] reductase / trans-2-enoyl-CoA reductase: mecr.

Reaction sequence 2:
1. Palmitoyl-CoA <=> trans-Hexadec-2-enoyl-CoA. Palmitoyl-CoA + FAD <=> trans-Hexadec-2-enoyl-CoA + FADH2 (R01279, EC 1.3.3.6, 1.3.8.7, 1.3.8.8, 1.3.8.9). Catalysed by acyl-CoA oxidase: acox3 (111564180), acox1 (111564207); acyl-CoA dehydrogenase: acadm (111587374); long-chain-acyl-CoA dehydrogenase: acadl (111571820); very long chain acyl-CoA dehydrogenase: acadvl (111575585).
2. trans-Hexadec-2-enoyl-CoA <=> (S)-3-Hydroxyhexadecanoyl-CoA. (S)-3-Hydroxyhexadecanoyl-CoA <=> trans-Hexadec-2-enoyl-CoA + H2O (R04738, EC 4.2.1.17). Catalysed by enoyl-CoA hydratase: echs1 (111577443); enoyl-CoA hydratase / 3-hydroxyacyl-CoA dehydrogenase / 3,2-trans-enoyl-CoA isomerase: ehhadh (111588505); enoyl-CoA hydratase / long-chain 3-hydroxyacyl-CoA dehydrogenase: hadhab (111569588), hadhaa (111589017).
3. (S)-3-Hydroxyhexadecanoyl-CoA <=> 3-Oxopalmitoyl-CoA. (S)-3-Hydroxyhexadecanoyl-CoA + NAD+ <=> 3-Oxopalmitoyl-CoA + NADH + H+ (R04737, EC 1.1.1.211, 1.1.1.35). Catalysed by 3-hydroxyacyl-CoA dehydrogenase: 111570983, hadh (111578596); enoyl-CoA hydratase / 3-hydroxyacyl-CoA dehydrogenase / 3,2-trans-enoyl-CoA isomerase: ehhadh; enoyl-CoA hydratase / long-chain 3-hydroxyacyl-CoA dehydrogenase: hadhab, hadhaa.
4. 3-Oxopalmitoyl-CoA <=> Tetradecanoyl-CoA + Acetyl-CoA. Tetradecanoyl-CoA + Acetyl-CoA <=> CoA + 3-Oxopalmitoyl-CoA (R03991, EC 2.3.1.16). Catalysed by acetyl-CoA acyltransferase 2: acaa2 (111577286); acetyl-CoA acyltransferase: hadhb (111589018); acetyl-CoA acyltransferase 1: acaa1 (111563089).
5. Tetradecanoyl-CoA <=> trans-Tetradec-2-enoyl-CoA. Tetradecanoyl-CoA + FAD <=> trans-Tetradec-2-enoyl-CoA + FADH2 (R03990, EC 1.3.3.6, 1.3.8.7, 1.3.8.8, 1.3.8.9). Catalysed by acyl-CoA oxidase: acox3, acox1; acyl-CoA dehydrogenase: acadm; long-chain-acyl-CoA dehydrogenase: acadl; very long chain acyl-CoA dehydrogenase: acadvl.
6. trans-Tetradec-2-enoyl-CoA <=> (S)-3-Hydroxytetradecanoyl-CoA. (S)-3-Hydroxytetradecanoyl-CoA <=> trans-Tetradec-2-enoyl-CoA + H2O (R04740, EC 4.2.1.17). Catalysed by enoyl-CoA hydratase: echs1; enoyl-CoA hydratase / 3-hydroxyacyl-CoA dehydrogenase / 3,2-trans-enoyl-CoA isomerase: ehhadh; enoyl-CoA hydratase / long-chain 3-hydroxyacyl-CoA dehydrogenase: hadhab, hadhaa.
7. (S)-3-Hydroxytetradecanoyl-CoA <=> 3-Oxotetradecanoyl-CoA. (S)-3-Hydroxytetradecanoyl-CoA + NAD+ <=> 3-Oxotetradecanoyl-CoA + NADH (R04739, EC 1.1.1.211, 1.1.1.35). Catalysed by 3-hydroxyacyl-CoA dehydrogenase: 111570983, hadh; enoyl-CoA hydratase / 3-hydroxyacyl-CoA dehydrogenase / 3,2-trans-enoyl-CoA isomerase: ehhadh; enoyl-CoA hydratase / long-chain 3-hydroxyacyl-CoA dehydrogenase: hadhab, hadhaa.
8. 3-Oxotetradecanoyl-CoA <=> Lauroyl-CoA + Acetyl-CoA. Lauroyl-CoA + Acetyl-CoA <=> CoA + 3-Oxotetradecanoyl-CoA (R03858, EC 2.3.1.16). Catalysed by acetyl-CoA acyltransferase 2: acaa2; acetyl-CoA acyltransferase: hadhb; acetyl-CoA acyltransferase 1: acaa1.
9. Lauroyl-CoA <=> 2-trans-Dodecenoyl-CoA. Lauroyl-CoA + FAD <=> 2-trans-Dodecenoyl-CoA + FADH2 (R03857, EC 1.3.3.6, 1.3.8.7, 1.3.8.8). Catalysed by acyl-CoA oxidase: acox3, acox1; acyl-CoA dehydrogenase: acadm; long-chain-acyl-CoA dehydrogenase: acadl.
10. 2-trans-Dodecenoyl-CoA <=> (S)-3-Hydroxydodecanoyl-CoA. (S)-3-Hydroxydodecanoyl-CoA <=> 2-trans-Dodecenoyl-CoA + H2O (R04170, EC 4.2.1.17). Catalysed by enoyl-CoA hydratase: echs1; enoyl-CoA hydratase / 3-hydroxyacyl-CoA dehydrogenase / 3,2-trans-enoyl-CoA isomerase: ehhadh; enoyl-CoA hydratase / long-chain 3-hydroxyacyl-CoA dehydrogenase: hadhab, hadhaa.
11. (S)-3-Hydroxydodecanoyl-CoA <=> 3-Oxododecanoyl-CoA. (S)-3-Hydroxydodecanoyl-CoA + NAD+ <=> 3-Oxododecanoyl-CoA + NADH + H+ (R04741, EC 1.1.1.211, 1.1.1.35). Catalysed by 3-hydroxyacyl-CoA dehydrogenase: 111570983, hadh; enoyl-CoA hydratase / 3-hydroxyacyl-CoA dehydrogenase / 3,2-trans-enoyl-CoA isomerase: ehhadh; enoyl-CoA hydratase / long-chain 3-hydroxyacyl-CoA dehydrogenase: hadhab, hadhaa.
12. 3-Oxododecanoyl-CoA <=> Decanoyl-CoA + Acetyl-CoA. Decanoyl-CoA + Acetyl-CoA <=> CoA + 3-Oxododecanoyl-CoA (R04742, EC 2.3.1.16). Catalysed by acetyl-CoA acyltransferase 2: acaa2; acetyl-CoA acyltransferase: hadhb; acetyl-CoA acyltransferase 1: acaa1.
13. Decanoyl-CoA <=> trans-Dec-2-enoyl-CoA. Decanoyl-CoA + FAD <=> trans-Dec-2-enoyl-CoA + FADH2 (R04754, EC 1.3.3.6, 1.3.8.7, 1.3.8.8). Catalysed by acyl-CoA oxidase: acox3, acox1; acyl-CoA dehydrogenase: acadm; long-chain-acyl-CoA dehydrogenase: acadl.
14. trans-Dec-2-enoyl-CoA <=> (S)-Hydroxydecanoyl-CoA. (S)-Hydroxydecanoyl-CoA <=> trans-Dec-2-enoyl-CoA + H2O (R04744, EC 4.2.1.17). Catalysed by enoyl-CoA hydratase: echs1; enoyl-CoA hydratase / 3-hydroxyacyl-CoA dehydrogenase / 3,2-trans-enoyl-CoA isomerase: ehhadh; enoyl-CoA hydratase / long-chain 3-hydroxyacyl-CoA dehydrogenase: hadhab, hadhaa.
15. (S)-Hydroxydecanoyl-CoA <=> 3-Oxodecanoyl-CoA. (S)-Hydroxydecanoyl-CoA + NAD+ <=> 3-Oxodecanoyl-CoA + NADH + H+ (R04743, EC 1.1.1.211, 1.1.1.35). Catalysed by 3-hydroxyacyl-CoA dehydrogenase: 111570983, hadh; enoyl-CoA hydratase / 3-hydroxyacyl-CoA dehydrogenase / 3,2-trans-enoyl-CoA isomerase: ehhadh; enoyl-CoA hydratase / long-chain 3-hydroxyacyl-CoA dehydrogenase: hadhab, hadhaa.
16. 3-Oxodecanoyl-CoA <=> Octanoyl-CoA + Acetyl-CoA. Octanoyl-CoA + Acetyl-CoA <=> CoA + 3-Oxodecanoyl-CoA (R03778, EC 2.3.1.16). Catalysed by acetyl-CoA acyltransferase 2: acaa2; acetyl-CoA acyltransferase: hadhb; acetyl-CoA acyltransferase 1: acaa1.
17. Octanoyl-CoA <=> trans-Oct-2-enoyl-CoA. Octanoyl-CoA + FAD <=> trans-Oct-2-enoyl-CoA + FADH2 (R03777, EC 1.3.3.6, 1.3.8.7, 1.3.8.8). Catalysed by acyl-CoA oxidase: acox3, acox1; acyl-CoA dehydrogenase: acadm; long-chain-acyl-CoA dehydrogenase: acadl.
18. trans-Oct-2-enoyl-CoA <=> (S)-3-Hydroxyoctanoyl-CoA. (S)-3-Hydroxyoctanoyl-CoA <=> trans-Oct-2-enoyl-CoA + H2O (R04746, EC 4.2.1.17). Catalysed by enoyl-CoA hydratase: echs1; enoyl-CoA hydratase / 3-hydroxyacyl-CoA dehydrogenase / 3,2-trans-enoyl-CoA isomerase: ehhadh; enoyl-CoA hydratase / long-chain 3-hydroxyacyl-CoA dehydrogenase: hadhab, hadhaa.
19. (S)-3-Hydroxyoctanoyl-CoA <=> 3-Oxooctanoyl-CoA. (S)-3-Hydroxyoctanoyl-CoA + NAD+ <=> 3-Oxooctanoyl-CoA + NADH + H+ (R04745, EC 1.1.1.211, 1.1.1.35). Catalysed by 3-hydroxyacyl-CoA dehydrogenase: 111570983, hadh; enoyl-CoA hydratase / 3-hydroxyacyl-CoA dehydrogenase / 3,2-trans-enoyl-CoA isomerase: ehhadh; enoyl-CoA hydratase / long-chain 3-hydroxyacyl-CoA dehydrogenase: hadhab, hadhaa.
20. 3-Oxooctanoyl-CoA <=> Hexanoyl-CoA + Acetyl-CoA. Hexanoyl-CoA + Acetyl-CoA <=> CoA + 3-Oxooctanoyl-CoA (R04747, EC 2.3.1.16). Catalysed by acetyl-CoA acyltransferase 2: acaa2; acetyl-CoA acyltransferase: hadhb; acetyl-CoA acyltransferase 1: acaa1.
21. Hexanoyl-CoA <=> trans-Hex-2-enoyl-CoA. Hexanoyl-CoA + FAD <=> trans-Hex-2-enoyl-CoA + FADH2 (R04751, EC 1.3.3.6, 1.3.8.1, 1.3.8.5, 1.3.8.7, 1.3.8.8). Catalysed by acyl-CoA oxidase: acox3, acox1; butyryl-CoA dehydrogenase: acads (111566122); acyl-CoA dehydrogenase: acadm; long-chain-acyl-CoA dehydrogenase: acadl; short-chain 2-methylacyl-CoA dehydrogenase: acadsb (111582229).
22. trans-Hex-2-enoyl-CoA <=> (S)-Hydroxyhexanoyl-CoA. (S)-Hydroxyhexanoyl-CoA <=> trans-Hex-2-enoyl-CoA + H2O (R04749, EC 4.2.1.17). Catalysed by enoyl-CoA hydratase: echs1; enoyl-CoA hydratase / 3-hydroxyacyl-CoA dehydrogenase / 3,2-trans-enoyl-CoA isomerase: ehhadh; enoyl-CoA hydratase / long-chain 3-hydroxyacyl-CoA dehydrogenase: hadhab, hadhaa.
23. (S)-Hydroxyhexanoyl-CoA <=> 3-Oxohexanoyl-CoA. (S)-Hydroxyhexanoyl-CoA + NAD+ <=> 3-Oxohexanoyl-CoA + NADH + H+ (R04748, EC 1.1.1.211, 1.1.1.35). Catalysed by 3-hydroxyacyl-CoA dehydrogenase: 111570983, hadh; enoyl-CoA hydratase / 3-hydroxyacyl-CoA dehydrogenase / 3,2-trans-enoyl-CoA isomerase: ehhadh; enoyl-CoA hydratase / long-chain 3-hydroxyacyl-CoA dehydrogenase: hadhab, hadhaa.
24. 3-Oxohexanoyl-CoA <=> Butanoyl-CoA + Acetyl-CoA. Acetyl-CoA + Butanoyl-CoA <=> CoA + 3-Oxohexanoyl-CoA (R01177, EC 2.3.1.16, 2.3.1.9). Catalysed by acetyl-CoA C-acetyltransferase: acat2 (111574222), acat1 (111583607); acetyl-CoA acyltransferase 2: acaa2; acetyl-CoA acyltransferase: hadhb; acetyl-CoA acyltransferase 1: acaa1.
25. Butanoyl-CoA <=> Crotonoyl-CoA. Butanoyl-CoA + FAD <=> FADH2 + Crotonoyl-CoA (R01175, EC 1.3.3.6, 1.3.8.1, 1.3.8.7). Catalysed by acyl-CoA oxidase: acox3, acox1; butyryl-CoA dehydrogenase: acads; acyl-CoA dehydrogenase: acadm; short-chain 2-methylacyl-CoA dehydrogenase: acadsb.
26. Crotonoyl-CoA <=> (S)-3-Hydroxybutanoyl-CoA. (S)-3-Hydroxybutanoyl-CoA <=> Crotonoyl-CoA + H2O (R03026, EC 4.2.1.17). Catalysed by enoyl-CoA hydratase: echs1; enoyl-CoA hydratase / 3-hydroxyacyl-CoA dehydrogenase / 3,2-trans-enoyl-CoA isomerase: ehhadh; enoyl-CoA hydratase / long-chain 3-hydroxyacyl-CoA dehydrogenase: hadhab, hadhaa.
27. (S)-3-Hydroxybutanoyl-CoA <=> Acetoacetyl-CoA. (S)-3-Hydroxybutanoyl-CoA + NAD+ <=> Acetoacetyl-CoA + NADH + H+ (R01975, EC 1.1.1.35). Catalysed by 3-hydroxyacyl-CoA dehydrogenase: 111570983, hadh; enoyl-CoA hydratase / 3-hydroxyacyl-CoA dehydrogenase / 3,2-trans-enoyl-CoA isomerase: ehhadh.
28. Acetoacetyl-CoA <=> Acetyl-CoA. 2 Acetyl-CoA <=> CoA + Acetoacetyl-CoA (R00238, EC 2.3.1.16, 2.3.1.9). Catalysed by acetyl-CoA C-acetyltransferase: acat2, acat1; acetyl-CoA acyltransferase 2: acaa2; acetyl-CoA acyltransferase: hadhb; acetyl-CoA acyltransferase 1: acaa1.

Reaction sequence 3:
1. Acyl-CoA + Acetyl-CoA => 3-Oxoacyl-CoA. Acyl-CoA + Acetyl-CoA <=> CoA + 3-Oxoacyl-CoA (R00391, EC 2.3.1.16). Catalysed by acetyl-CoA acyltransferase 2: acaa2; acetyl-CoA acyltransferase: hadhb.
2. 3-Oxoacyl-CoA => (3S)-3-Hydroxyacyl-CoA. (3S)-3-Hydroxyacyl-CoA + NAD+ <=> 3-Oxoacyl-CoA + NADH + H+ (R01778, EC 1.1.1.211, 1.1.1.35). Catalysed by 3-hydroxyacyl-CoA dehydrogenase: 111570983, hadh; enoyl-CoA hydratase / long-chain 3-hydroxyacyl-CoA dehydrogenase: hadhab, hadhaa.
3. (3S)-3-Hydroxyacyl-CoA => trans-2,3-Dehydroacyl-CoA. (3S)-3-Hydroxyacyl-CoA <=> trans-2,3-Dehydroacyl-CoA + H2O (R02685, EC 4.2.1.17). Catalysed by enoyl-CoA hydratase: echs1; enoyl-CoA hydratase / long-chain 3-hydroxyacyl-CoA dehydrogenase: hadhab, hadhaa.
4. trans-2,3-Dehydroacyl-CoA => Acyl-CoA. Acyl-CoA + NADP+ <=> trans-2,3-Dehydroacyl-CoA + NADPH + H+ (R07162, EC 1.3.1.38). Catalysed by mitochondrial enoyl-[acyl-carrier protein] reductase / trans-2-enoyl-CoA reductase: mecr.
5. From the substrate of step 1: Butanoyl-CoA + Acetyl-CoA <=> 3-Oxohexanoyl-CoA. Reaction R01177 (acat2, acat1, acaa2, hadhb, acaa1), as in step 24 of reaction sequence 2.
6. 3-Oxohexanoyl-CoA <=> (S)-Hydroxyhexanoyl-CoA. Reaction R04748 (111570983, hadh, ehhadh, hadhab, hadhaa), as in step 23 of reaction sequence 2.
7. (S)-Hydroxyhexanoyl-CoA <=> trans-Hex-2-enoyl-CoA. Reaction R04749 (echs1, ehhadh, hadhab, hadhaa), as in step 22 of reaction sequence 2.
8. trans-Hex-2-enoyl-CoA <=> Hexanoyl-CoA. trans-Hex-2-enoyl-CoA + NADPH + H+ <=> Hexanoyl-CoA + NADP+ (R06985, EC 1.3.1.38). Catalysed by mitochondrial enoyl-[acyl-carrier protein] reductase / trans-2-enoyl-CoA reductase: mecr.
9. Hexanoyl-CoA + Acetyl-CoA <=> 3-Oxooctanoyl-CoA. Reaction R04747 (acaa2, hadhb, acaa1), as in step 20 of reaction sequence 2.
10. 3-Oxooctanoyl-CoA <=> (S)-3-Hydroxyoctanoyl-CoA. Reaction R04745 (111570983, hadh, ehhadh, hadhab, hadhaa), as in step 19 of reaction sequence 2.
11. (S)-3-Hydroxyoctanoyl-CoA <=> trans-Oct-2-enoyl-CoA. Reaction R04746 (echs1, ehhadh, hadhab, hadhaa), as in step 18 of reaction sequence 2.
12. trans-Oct-2-enoyl-CoA <=> Octanoyl-CoA. Octanoyl-CoA + NADP+ <=> trans-Oct-2-enoyl-CoA + NADPH + H+ (R03776, EC 1.3.1.38). Catalysed by mitochondrial enoyl-[acyl-carrier protein] reductase / trans-2-enoyl-CoA reductase: mecr.
13. Octanoyl-CoA + Acetyl-CoA <=> 3-Oxodecanoyl-CoA. Reaction R03778 (acaa2, hadhb, acaa1), as in step 16 of reaction sequence 2.
14. 3-Oxodecanoyl-CoA <=> (S)-Hydroxydecanoyl-CoA. Reaction R04743 (111570983, hadh, ehhadh, hadhab, hadhaa), as in step 15 of reaction sequence 2.
15. (S)-Hydroxydecanoyl-CoA <=> trans-Dec-2-enoyl-CoA. Reaction R04744 (echs1, ehhadh, hadhab, hadhaa), as in step 14 of reaction sequence 2.
16. trans-Dec-2-enoyl-CoA <=> Decanoyl-CoA. Decanoyl-CoA + NADP+ <=> trans-Dec-2-enoyl-CoA + NADPH + H+ (R04753, EC 1.3.1.38). Catalysed by mitochondrial enoyl-[acyl-carrier protein] reductase / trans-2-enoyl-CoA reductase: mecr.
17. Decanoyl-CoA + Acetyl-CoA <=> 3-Oxododecanoyl-CoA. Reaction R04742 (acaa2, hadhb, acaa1), as in step 12 of reaction sequence 2.
18. 3-Oxododecanoyl-CoA <=> (S)-3-Hydroxydodecanoyl-CoA. Reaction R04741 (111570983, hadh, ehhadh, hadhab, hadhaa), as in step 11 of reaction sequence 2.
19. (S)-3-Hydroxydodecanoyl-CoA <=> 2-trans-Dodecenoyl-CoA. Reaction R04170 (echs1, ehhadh, hadhab, hadhaa), as in step 10 of reaction sequence 2.
20. 2-trans-Dodecenoyl-CoA <=> Lauroyl-CoA. Lauroyl-CoA + NADP+ <=> 2-trans-Dodecenoyl-CoA + NADPH + H+ (R03856, EC 1.3.1.38). Catalysed by mitochondrial enoyl-[acyl-carrier protein] reductase / trans-2-enoyl-CoA reductase: mecr.
21. Lauroyl-CoA + Acetyl-CoA <=> 3-Oxotetradecanoyl-CoA. Reaction R03858 (acaa2, hadhb, acaa1), as in step 8 of reaction sequence 2.
22. 3-Oxotetradecanoyl-CoA <=> (S)-3-Hydroxytetradecanoyl-CoA. Reaction R04739 (111570983, hadh, ehhadh, hadhab, hadhaa), as in step 7 of reaction sequence 2.
23. (S)-3-Hydroxytetradecanoyl-CoA <=> trans-Tetradec-2-enoyl-CoA. Reaction R04740 (echs1, ehhadh, hadhab, hadhaa), as in step 6 of reaction sequence 2.
24. trans-Tetradec-2-enoyl-CoA <=> Tetradecanoyl-CoA. Tetradecanoyl-CoA + NADP+ <=> trans-Tetradec-2-enoyl-CoA + NADPH + H+ (R03989, EC 1.3.1.38). Catalysed by mitochondrial enoyl-[acyl-carrier protein] reductase / trans-2-enoyl-CoA reductase: mecr.
25. Tetradecanoyl-CoA + Acetyl-CoA <=> 3-Oxopalmitoyl-CoA. Reaction R03991 (acaa2, hadhb, acaa1), as in step 4 of reaction sequence 2.
26. 3-Oxopalmitoyl-CoA <=> (S)-3-Hydroxyhexadecanoyl-CoA. Reaction R04737 (111570983, hadh, ehhadh, hadhab, hadhaa), as in step 3 of reaction sequence 2.
27. (S)-3-Hydroxyhexadecanoyl-CoA <=> trans-Hexadec-2-enoyl-CoA. Reaction R04738 (echs1, ehhadh, hadhab, hadhaa), as in step 2 of reaction sequence 2.
28. trans-Hexadec-2-enoyl-CoA <=> Palmitoyl-CoA. Palmitoyl-CoA + NADP+ <=> trans-Hexadec-2-enoyl-CoA + NADPH + H+ (R01278, EC 1.3.1.38). Catalysed by mitochondrial enoyl-[acyl-carrier protein] reductase / trans-2-enoyl-CoA reductase: mecr.

Reaction sequence 4:
1. trans,trans-Farnesyl diphosphate <=> Presqualene diphosphate. 2 trans,trans-Farnesyl diphosphate <=> Diphosphate + Presqualene diphosphate (R00702, EC 2.5.1.21). Catalysed by farnesyl-diphosphate farnesyltransferase: fdft1 (111569937).
2. Presqualene diphosphate <=> Squalene. Presqualene diphosphate + NADPH + H+ <=> Diphosphate + Squalene + NADP+ (R02872, EC 2.5.1.21). Catalysed by farnesyl-diphosphate farnesyltransferase: fdft1.
3. Squalene <=> (S)-2,3-Epoxysqualene. Squalene + Oxygen + [Reduced NADPH---hemoprotein reductase] <=> (S)-2,3-Epoxysqualene + [Oxidized NADPH---hemoprotein reductase] + H2O (R02874, EC 1.14.14.17). Catalysed by squalene monooxygenase: sqlea (111562938).
4. (S)-2,3-Epoxysqualene <=> Lanosterol (R03199, EC 5.4.99.7). Catalysed by lanosterol synthase: lss (111582860).
5. Lanosterol <=> 4,4-Dimethyl-5alpha-cholesta-8,14,24-trien-3beta-ol. Lanosterol + 3 [Reduced NADPH---hemoprotein reductase] + 3 Oxygen <=> 4,4-Dimethyl-5alpha-cholesta-8,14,24-trien-3beta-ol + Formate + 3 [Oxidized NADPH---hemoprotein reductase] + 4 H2O (R05640, EC 1.14.14.154). Catalysed by sterol 14alpha-demethylase: 111565075, 129350737.
6. 4,4-Dimethyl-5alpha-cholesta-8,14,24-trien-3beta-ol <=> 14-Demethyllanosterol. 14-Demethyllanosterol + NADP+ <=> 4,4-Dimethyl-5alpha-cholesta-8,14,24-trien-3beta-ol + NADPH + H+ (R05639, EC 1.3.1.70). Catalysed by Delta14-sterol reductase: tm7sf2 (111572615); Delta14-sterol reductase (lamin-B receptor): lbr (111583488).
7. 14-Demethyllanosterol <=> 4alpha-Methylzymosterol-4-carboxylate. 14-Demethyllanosterol + 6 Ferrocytochrome b5 + 3 Oxygen + 6 H+ <=> 4alpha-Methylzymosterol-4-carboxylate + 6 Ferricytochrome b5 + 4 H2O (R07509, EC 1.14.18.9). Catalysed by methylsterol monooxygenase: msmo1 (111574709).
8. 4alpha-Methylzymosterol-4-carboxylate <=> 3-Keto-4-methylzymosterol. 4alpha-Methylzymosterol-4-carboxylate + NADP+ <=> 3-Keto-4-methylzymosterol + NADPH + H+ + CO2 (R07494, EC 1.1.1.170). Catalysed by sterol-4alpha-carboxylate 3-dehydrogenase (decarboxylating): nsdhl (111565582).
9. 3-Keto-4-methylzymosterol <=> 4alpha-Methylzymosterol. 3-Keto-4-methylzymosterol + NADPH + H+ <=> 4alpha-Methylzymosterol + NADP+ (R07495, EC 1.1.1.270). Catalysed by 17beta-estradiol 17-dehydrogenase / 3beta-hydroxysteroid 3-dehydrogenase: hsd17b7 (111563582), 111586999.
10. 4alpha-Methylzymosterol <=> 4alpha-Carboxy-5alpha-cholesta-8,24-dien-3beta-ol. 4alpha-Methylzymosterol + 6 Ferrocytochrome b5 + 3 Oxygen + 6 H+ <=> 4alpha-Carboxy-5alpha-cholesta-8,24-dien-3beta-ol + 6 Ferricytochrome b5 + 4 H2O (R12403, EC 1.14.18.9). Catalysed by methylsterol monooxygenase: msmo1.
11. 4alpha-Carboxy-5alpha-cholesta-8,24-dien-3beta-ol <=> Zymosterone. 4alpha-Carboxy-5alpha-cholesta-8,24-dien-3beta-ol + NADP+ <=> Zymosterone + NADPH + H+ + CO2 (R12404, EC 1.1.1.170). Catalysed by sterol-4alpha-carboxylate 3-dehydrogenase (decarboxylating): nsdhl.
12. Zymosterone <=> Zymosterol. Zymosterone + NADPH + H+ <=> Zymosterol + NADP+ (R12405, EC 1.1.1.270). Catalysed by 17beta-estradiol 17-dehydrogenase / 3beta-hydroxysteroid 3-dehydrogenase: hsd17b7, 111586999.
13. Zymosterol <=> 5alpha-Cholest-8-en-3beta-ol. Zymosterol + NADPH + H+ <=> 5alpha-Cholest-8-en-3beta-ol + NADP+ (R07498, EC 1.3.1.72). Catalysed by Delta24-sterol reductase: dhcr24 (111581125).
14. 5alpha-Cholest-8-en-3beta-ol <=> Lathosterol. Lathosterol <=> 5alpha-Cholest-8-en-3beta-ol (R03353, EC 5.3.3.5). Catalysed by cholestenol Delta-isomerase: ebp (111580686).
15. Lathosterol <=> 7-Dehydrocholesterol. Lathosterol + 2 Ferrocytochrome b5 + Oxygen + 2 H+ <=> 7-Dehydrocholesterol + 2 Ferricytochrome b5 + 2 H2O (R07215, EC 1.14.19.20). Catalysed by Delta7-sterol 5-desaturase: 111575129, 111576308.
16. 7-Dehydrocholesterol <=> Cholesterol. Cholesterol + NAD+ <=> 7-Dehydrocholesterol + NADH + H+ (R01451, EC 1.3.1.21). Catalysed by 7-dehydrocholesterol reductase: dhcr7 (111567200). Alternatively: Cholesterol + NADP+ <=> 7-Dehydrocholesterol + NADPH + H+ (R01456, EC 1.3.1.21). Catalysed by 7-dehydrocholesterol reductase: dhcr7.

Reaction sequence 5:
1. Dolichyl phosphate <=> N-Acetyl-D-glucosaminyldiphosphodolichol. UDP-N-acetyl-alpha-D-glucosamine + Dolichyl phosphate <=> UMP + N-Acetyl-D-glucosaminyldiphosphodolichol (R05969, EC 2.7.8.15). Catalysed by UDP-N-acetylglucosamine--dolichyl-phosphate N-acetylglucosaminephosphotransferase: dpagt1 (111575215).
2. N-Acetyl-D-glucosaminyldiphosphodolichol <=> N,N'-Chitobiosyldiphosphodolichol. UDP-N-acetyl-D-glucosamine + N-Acetyl-D-glucosaminyldiphosphodolichol <=> UDP + N,N'-Chitobiosyldiphosphodolichol (R05970, EC 2.4.1.141). Catalysed by beta-1,4-N-acetylglucosaminyltransferase: zgc:92907 (111568762), alg13 (111583661); beta-1,4-N-acetylglucosaminyltransferase: alg14 (111589202).

This pathway is Metabolic pathways - Amphiprion ocellaris (clown anemonefish).
KEGG pathway aoce01100
Class: Pathway map
